Luo2022 - iLJ1162-genome-scale metabolic network Shewanella oneidensis MR-1 (matthew169169/aivc): beta-Alanine metabolism
Organism: Shewanella oneidensis MR-1
22 reactions and 16 genes.
The model file names no subsystems; reactions are grouped by the subsystem or pathway that their identifiers have in BiGG, VMH, KEGG or MetaCyc, so a group may be only a fragment of its pathway.

reaction | equation | compartment | EC | gene rule | PMID
rxn00346_c0: L aspartate 1 carboxy lyase beta alanine forming | L-Aspartate + H+ => CO2 + beta-Alanine | cytosol | 4.1.1.15 | G_SO_1769 [SO_1769] | -
rxn00656_c0_REV: L_Alanine_3_oxopropanoate_aminotransferase_c0 (reversible) | Pyruvate + beta-Alanine => L-Alanine + 3-Oxopropanoate | cytosol | 2.6.1.18 | G_SO_3497 [SO_3497] | -
rxn00656_c0: L-Alanine:3-oxopropanoate aminotransferase | L-Alanine + 3-Oxopropanoate => Pyruvate + beta-Alanine | cytosol | 2.6.1.18 | G_SO_3497 [SO_3497] | -
rxn01791_c0: Pantoate beta alanine ligase AMP forming | ATP + beta-Alanine + Pantoate => PPi + AMP + 2 H+ + PAN | cytosol | 6.3.2.1 | G_SO_0869 [SO_0869] | -
rxn00501_c0_EXP_1: 3 Oxopropanoate NAD plus oxidoreductase decarboxylating CoA acetylating | NAD + CoA + 3-Oxopropanoate => NADH + CO2 + Acetyl-CoA | cytosol | 1.2.1.27 | 211586.77.peg.3317 | -
rxn00501_c0_EXP_2: 3 Oxopropanoate NAD plus oxidoreductase decarboxylating CoA acetylating | NAD + CoA + 3-Oxopropanoate => NADH + CO2 + Acetyl-CoA | cytosol | 1.2.1.27 | 211586.77.peg.3319 | -
rxn00501_c0_EXP_3: 3 Oxopropanoate NAD plus oxidoreductase decarboxylating CoA acetylating | NAD + CoA + 3-Oxopropanoate => NADH + CO2 + Acetyl-CoA | cytosol | 1.2.1.27 | G_SO_1678 [SO_1678] | -
rxn00653_c0_EXP_1: 3 aminopropanal NAD plus oxidoreductase | H2O + NAD + 3-Aminopropanal => NADH + 2 H+ + beta-Alanine | cytosol | 1.2.1.5 | G_SO_4480 [SO_4480] | -
rxn00653_c0_EXP_2: 3 aminopropanal NAD plus oxidoreductase | H2O + NAD + 3-Aminopropanal => NADH + 2 H+ + beta-Alanine | cytosol | 1.2.1.5 | G_SO_3683 [SO_3683] | -
rxn00658_c0: N-Acetyl-beta-alanine amidohydrolase | H2O + N-Acetyl-beta-alanine => Acetate + beta-Alanine | cytosol | 3.5.1.21 | G_SO_3505 [SO_3505] | -
rxn02182_c0: beta alanyl CoA ammonia lyase acryloyl CoA forming | beta-Alanyl-CoA => NH3 + Acrylyl-CoA | cytosol | 4.3.1.6 | G_SO_0279 [SO_0279] | -
rxn02181_c0_REV_EXP_1: 3_Hydroxypropionyl_CoA_hydro_lyase_c0 (reversible) | H2O + Acrylyl-CoA => 3-Hydroxypropanoyl-CoA | cytosol | 4.2.1.17 | G_SO_0572 [SO_0572] | -
rxn02181_c0_EXP_1: 3-Hydroxypropionyl-CoA hydro-lyase | 3-Hydroxypropanoyl-CoA => H2O + Acrylyl-CoA | cytosol | 4.2.1.17 | G_SO_0572 [SO_0572] | -
rxn02181_c0_REV_EXP_2: 3_Hydroxypropionyl_CoA_hydro_lyase_c0 (reversible) | H2O + Acrylyl-CoA => 3-Hydroxypropanoyl-CoA | cytosol | 4.2.1.17 | G_SO_3908 [SO_3908] | -
rxn02181_c0_EXP_2: 3-Hydroxypropionyl-CoA hydro-lyase | 3-Hydroxypropanoyl-CoA => H2O + Acrylyl-CoA | cytosol | 4.2.1.17 | G_SO_3908 [SO_3908] | -
rxn02181_c0_REV_EXP_3: 3_Hydroxypropionyl_CoA_hydro_lyase_c0 (reversible) | H2O + Acrylyl-CoA => 3-Hydroxypropanoyl-CoA | cytosol | 4.2.1.17 | G_SO_0021 [SO_0021] | -
rxn02181_c0_EXP_3: 3-Hydroxypropionyl-CoA hydro-lyase | 3-Hydroxypropanoyl-CoA => H2O + Acrylyl-CoA | cytosol | 4.2.1.17 | G_SO_0021 [SO_0021] | -
rxn02181_c0_REV_EXP_4: 3_Hydroxypropionyl_CoA_hydro_lyase_c0 (reversible) | H2O + Acrylyl-CoA => 3-Hydroxypropanoyl-CoA | cytosol | 4.2.1.17 | G_SO_3088 [SO_3088] | -
rxn02181_c0_EXP_4: 3-Hydroxypropionyl-CoA hydro-lyase | 3-Hydroxypropanoyl-CoA => H2O + Acrylyl-CoA | cytosol | 4.2.1.17 | G_SO_3088 [SO_3088] | -
rxn02181_c0_REV_EXP_5: 3_Hydroxypropionyl_CoA_hydro_lyase_c0 (reversible) | H2O + Acrylyl-CoA => 3-Hydroxypropanoyl-CoA | cytosol | 4.2.1.17 | G_SO_2487 [SO_2487] | -
rxn02181_c0_EXP_5: 3-Hydroxypropionyl-CoA hydro-lyase | 3-Hydroxypropanoyl-CoA => H2O + Acrylyl-CoA | cytosol | 4.2.1.17 | G_SO_2487 [SO_2487] | -
rxn02261_c0: rxn02261 | H2O + 3-Hydroxypropanoyl-CoA => CoA + H+ + Hydracrylic acid | cytosol | 3.1.2.4 | G_SO_1681 [SO_1681] | -